modelKMX_COL (edkerk/pcSecYeastSpecies): Reactions with no subsystem (part 74 of 107)
Organism: an organism or community that the file does not name
17128 reactions and 738 genes.

reaction | equation | compartment | EC | gene rule | PMID
r_KLMA_30105_peptide_translation | 1403 ATP + 2806 H2O + 1403 GTP + 52 Val-tRNA(Val) + 43 Ile-tRNA(Ile) + 56 Leu-tRNA(Leu) + 7 Trp-tRNA(Trp) + 21 Met-tRNA(Met) + 2 Cys-tRNA(Cys) + 20 His-tRNA(His) + 14 Tyr-tRNA(Tyr) + 68 Ala-tRNA(Ala) + 30 Asn-tRNA(Asn) + 36 Gln-tRNA(Gln) + 54 Gly-tRNA(Gly) + 43 Lys-tRNA(Lys) + 21 Phe-tRNA(Phe) + 45 Pro-tRNA(Pro) + 43 Ser-tRNA(Ser) + 42 Thr-tRNA(Thr) + 33 Asp-tRNA(Asp) + 33 s_0428 + 38 s_0748 → 2806 H+ + 1403 ADP + 2806 phosphate + 1403 GDP + 52 tRNA(Val), cytoplasmic + 43 tRNA(Ile), cytoplasmic + 56 tRNA(Leu), cytoplasmic + 7 tRNA(Trp), cytoplasmic + 21 tRNA(Met), cytoplasmic + 2 tRNA(Cys), cytoplasmic + 20 tRNA(His), cytoplasmic + 14 tRNA(Tyr), cytoplasmic + 68 tRNA(Ala), cytoplasmic + 30 tRNA(Asn), cytoplasmic + 36 tRNA(Gln), cytoplasmic + 54 tRNA(Gly), cytoplasmic + 43 tRNA(Lys), cytoplasmic + 21 tRNA(Phe), cytoplasmic + 45 tRNA(Pro), cytoplasmic + 43 tRNA(Ser), cytoplasmic + 42 tRNA(Thr), cytoplasmic + 33 tRNA(Asp), cytoplasmic + KLMA 30105 peptide + 33 s_1583 + 38 s_1591 | cytoplasm | - | - | -
r_KLMA_30107_peptide_translation | 1045 ATP + 2090 H2O + 1045 GTP + 28 Val-tRNA(Val) + 48 Ile-tRNA(Ile) + 42 Leu-tRNA(Leu) + 5 Trp-tRNA(Trp) + 9 Met-tRNA(Met) + 9 Cys-tRNA(Cys) + 10 His-tRNA(His) + 19 Tyr-tRNA(Tyr) + 35 Ala-tRNA(Ala) + 19 Asn-tRNA(Asn) + 13 Gln-tRNA(Gln) + 32 Gly-tRNA(Gly) + 40 Lys-tRNA(Lys) + 30 Phe-tRNA(Phe) + 26 Pro-tRNA(Pro) + 37 Ser-tRNA(Ser) + 31 Thr-tRNA(Thr) + 26 Asp-tRNA(Asp) + 25 s_0428 + 38 s_0748 → 2090 H+ + 1045 ADP + 2090 phosphate + 1045 GDP + 28 tRNA(Val), cytoplasmic + 48 tRNA(Ile), cytoplasmic + 42 tRNA(Leu), cytoplasmic + 5 tRNA(Trp), cytoplasmic + 9 tRNA(Met), cytoplasmic + 9 tRNA(Cys), cytoplasmic + 10 tRNA(His), cytoplasmic + 19 tRNA(Tyr), cytoplasmic + 35 tRNA(Ala), cytoplasmic + 19 tRNA(Asn), cytoplasmic + 13 tRNA(Gln), cytoplasmic + 32 tRNA(Gly), cytoplasmic + 40 tRNA(Lys), cytoplasmic + 30 tRNA(Phe), cytoplasmic + 26 tRNA(Pro), cytoplasmic + 37 tRNA(Ser), cytoplasmic + 31 tRNA(Thr), cytoplasmic + 26 tRNA(Asp), cytoplasmic + KLMA 30107 peptide + 25 s_1583 + 38 s_1591 | cytoplasm | - | - | -
r_KLMA_30111_peptide_translation | 875 ATP + 1750 H2O + 875 GTP + 37 Val-tRNA(Val) + 25 Ile-tRNA(Ile) + 50 Leu-tRNA(Leu) + 5 Trp-tRNA(Trp) + 6 Met-tRNA(Met) + 9 Cys-tRNA(Cys) + 16 His-tRNA(His) + 11 Tyr-tRNA(Tyr) + 28 Ala-tRNA(Ala) + 20 Asn-tRNA(Asn) + 27 Gln-tRNA(Gln) + 33 Gly-tRNA(Gly) + 26 Lys-tRNA(Lys) + 12 Phe-tRNA(Phe) + 16 Pro-tRNA(Pro) + 34 Ser-tRNA(Ser) + 26 Thr-tRNA(Thr) + 21 Asp-tRNA(Asp) + 13 s_0428 + 22 s_0748 → 1750 H+ + 875 ADP + 1750 phosphate + 875 GDP + 37 tRNA(Val), cytoplasmic + 25 tRNA(Ile), cytoplasmic + 50 tRNA(Leu), cytoplasmic + 5 tRNA(Trp), cytoplasmic + 6 tRNA(Met), cytoplasmic + 9 tRNA(Cys), cytoplasmic + 16 tRNA(His), cytoplasmic + 11 tRNA(Tyr), cytoplasmic + 28 tRNA(Ala), cytoplasmic + 20 tRNA(Asn), cytoplasmic + 27 tRNA(Gln), cytoplasmic + 33 tRNA(Gly), cytoplasmic + 26 tRNA(Lys), cytoplasmic + 12 tRNA(Phe), cytoplasmic + 16 tRNA(Pro), cytoplasmic + 34 tRNA(Ser), cytoplasmic + 26 tRNA(Thr), cytoplasmic + 21 tRNA(Asp), cytoplasmic + KLMA 30111 peptide + 13 s_1583 + 22 s_1591 | cytoplasm | - | - | -
r_KLMA_30124_peptide_translation | 365 ATP + 730 H2O + 365 GTP + 16 Val-tRNA(Val) + 10 Ile-tRNA(Ile) + 25 Leu-tRNA(Leu) + 3 Trp-tRNA(Trp) + 5 Met-tRNA(Met) + Cys-tRNA(Cys) + 4 His-tRNA(His) + 9 Tyr-tRNA(Tyr) + 12 Ala-tRNA(Ala) + 8 Asn-tRNA(Asn) + 5 Gln-tRNA(Gln) + 16 Gly-tRNA(Gly) + 9 Lys-tRNA(Lys) + 10 Phe-tRNA(Phe) + 6 Pro-tRNA(Pro) + 13 Ser-tRNA(Ser) + 14 Thr-tRNA(Thr) + 2 Asp-tRNA(Asp) + 8 s_0428 + 6 s_0748 → 730 H+ + 365 ADP + 730 phosphate + 365 GDP + 16 tRNA(Val), cytoplasmic + 10 tRNA(Ile), cytoplasmic + 25 tRNA(Leu), cytoplasmic + 3 tRNA(Trp), cytoplasmic + 5 tRNA(Met), cytoplasmic + tRNA(Cys), cytoplasmic + 4 tRNA(His), cytoplasmic + 9 tRNA(Tyr), cytoplasmic + 12 tRNA(Ala), cytoplasmic + 8 tRNA(Asn), cytoplasmic + 5 tRNA(Gln), cytoplasmic + 16 tRNA(Gly), cytoplasmic + 9 tRNA(Lys), cytoplasmic + 10 tRNA(Phe), cytoplasmic + 6 tRNA(Pro), cytoplasmic + 13 tRNA(Ser), cytoplasmic + 14 tRNA(Thr), cytoplasmic + 2 tRNA(Asp), cytoplasmic + KLMA 30124 peptide + 8 s_1583 + 6 s_1591 | cytoplasm | - | - | -
r_KLMA_30136_peptide_translation | 979 ATP + 1958 H2O + 979 GTP + 37 Val-tRNA(Val) + 38 Ile-tRNA(Ile) + 37 Leu-tRNA(Leu) + 3 Trp-tRNA(Trp) + 9 Met-tRNA(Met) + 6 Cys-tRNA(Cys) + 12 His-tRNA(His) + 12 Tyr-tRNA(Tyr) + 39 Ala-tRNA(Ala) + 20 Asn-tRNA(Asn) + 16 Gln-tRNA(Gln) + 48 Gly-tRNA(Gly) + 37 Lys-tRNA(Lys) + 25 Phe-tRNA(Phe) + 20 Pro-tRNA(Pro) + 33 Ser-tRNA(Ser) + 27 Thr-tRNA(Thr) + 25 Asp-tRNA(Asp) + 12 s_0428 + 33 s_0748 → 1958 H+ + 979 ADP + 1958 phosphate + 979 GDP + 37 tRNA(Val), cytoplasmic + 38 tRNA(Ile), cytoplasmic + 37 tRNA(Leu), cytoplasmic + 3 tRNA(Trp), cytoplasmic + 9 tRNA(Met), cytoplasmic + 6 tRNA(Cys), cytoplasmic + 12 tRNA(His), cytoplasmic + 12 tRNA(Tyr), cytoplasmic + 39 tRNA(Ala), cytoplasmic + 20 tRNA(Asn), cytoplasmic + 16 tRNA(Gln), cytoplasmic + 48 tRNA(Gly), cytoplasmic + 37 tRNA(Lys), cytoplasmic + 25 tRNA(Phe), cytoplasmic + 20 tRNA(Pro), cytoplasmic + 33 tRNA(Ser), cytoplasmic + 27 tRNA(Thr), cytoplasmic + 25 tRNA(Asp), cytoplasmic + KLMA 30136 peptide + 12 s_1583 + 33 s_1591 | cytoplasm | - | - | -
r_KLMA_30148_peptide_translation | 593 ATP + 1186 H2O + 593 GTP + 25 Val-tRNA(Val) + 19 Ile-tRNA(Ile) + 36 Leu-tRNA(Leu) + Trp-tRNA(Trp) + 5 Met-tRNA(Met) + 4 Cys-tRNA(Cys) + 10 His-tRNA(His) + 5 Tyr-tRNA(Tyr) + 18 Ala-tRNA(Ala) + 13 Asn-tRNA(Asn) + 15 Gln-tRNA(Gln) + 12 Gly-tRNA(Gly) + 14 Lys-tRNA(Lys) + 7 Phe-tRNA(Phe) + 18 Pro-tRNA(Pro) + 28 Ser-tRNA(Ser) + 15 Thr-tRNA(Thr) + 14 Asp-tRNA(Asp) + 18 s_0428 + 19 s_0748 → 1186 H+ + 593 ADP + 1186 phosphate + 593 GDP + 25 tRNA(Val), cytoplasmic + 19 tRNA(Ile), cytoplasmic + 36 tRNA(Leu), cytoplasmic + tRNA(Trp), cytoplasmic + 5 tRNA(Met), cytoplasmic + 4 tRNA(Cys), cytoplasmic + 10 tRNA(His), cytoplasmic + 5 tRNA(Tyr), cytoplasmic + 18 tRNA(Ala), cytoplasmic + 13 tRNA(Asn), cytoplasmic + 15 tRNA(Gln), cytoplasmic + 12 tRNA(Gly), cytoplasmic + 14 tRNA(Lys), cytoplasmic + 7 tRNA(Phe), cytoplasmic + 18 tRNA(Pro), cytoplasmic + 28 tRNA(Ser), cytoplasmic + 15 tRNA(Thr), cytoplasmic + 14 tRNA(Asp), cytoplasmic + KLMA 30148 peptide + 18 s_1583 + 19 s_1591 | cytoplasm | - | - | -
r_KLMA_30149_peptide_translation | 833 ATP + 1666 H2O + 833 GTP + 30 Val-tRNA(Val) + 32 Ile-tRNA(Ile) + 30 Leu-tRNA(Leu) + 5 Trp-tRNA(Trp) + 12 Met-tRNA(Met) + Cys-tRNA(Cys) + 10 His-tRNA(His) + 16 Tyr-tRNA(Tyr) + 27 Ala-tRNA(Ala) + 14 Asn-tRNA(Asn) + 14 Gln-tRNA(Gln) + 27 Gly-tRNA(Gly) + 37 Lys-tRNA(Lys) + 18 Phe-tRNA(Phe) + 12 Pro-tRNA(Pro) + 22 Ser-tRNA(Ser) + 34 Thr-tRNA(Thr) + 31 Asp-tRNA(Asp) + 15 s_0428 + 29 s_0748 → 1666 H+ + 833 ADP + 1666 phosphate + 833 GDP + 30 tRNA(Val), cytoplasmic + 32 tRNA(Ile), cytoplasmic + 30 tRNA(Leu), cytoplasmic + 5 tRNA(Trp), cytoplasmic + 12 tRNA(Met), cytoplasmic + tRNA(Cys), cytoplasmic + 10 tRNA(His), cytoplasmic + 16 tRNA(Tyr), cytoplasmic + 27 tRNA(Ala), cytoplasmic + 14 tRNA(Asn), cytoplasmic + 14 tRNA(Gln), cytoplasmic + 27 tRNA(Gly), cytoplasmic + 37 tRNA(Lys), cytoplasmic + 18 tRNA(Phe), cytoplasmic + 12 tRNA(Pro), cytoplasmic + 22 tRNA(Ser), cytoplasmic + 34 tRNA(Thr), cytoplasmic + 31 tRNA(Asp), cytoplasmic + KLMA 30149 peptide + 15 s_1583 + 29 s_1591 | cytoplasm | - | - | -
r_KLMA_30152_peptide_translation | 1393 ATP + 2786 H2O + 1393 GTP + 38 Val-tRNA(Val) + 47 Ile-tRNA(Ile) + 70 Leu-tRNA(Leu) + 4 Trp-tRNA(Trp) + 19 Met-tRNA(Met) + 10 Cys-tRNA(Cys) + 13 His-tRNA(His) + 31 Tyr-tRNA(Tyr) + 28 Ala-tRNA(Ala) + 48 Asn-tRNA(Asn) + 29 Gln-tRNA(Gln) + 45 Gly-tRNA(Gly) + 44 Lys-tRNA(Lys) + 40 Phe-tRNA(Phe) + 27 Pro-tRNA(Pro) + 59 Ser-tRNA(Ser) + 25 Thr-tRNA(Thr) + 48 Asp-tRNA(Asp) + 28 s_0428 + 43 s_0748 → 2786 H+ + 1393 ADP + 2786 phosphate + 1393 GDP + 38 tRNA(Val), cytoplasmic + 47 tRNA(Ile), cytoplasmic + 70 tRNA(Leu), cytoplasmic + 4 tRNA(Trp), cytoplasmic + 19 tRNA(Met), cytoplasmic + 10 tRNA(Cys), cytoplasmic + 13 tRNA(His), cytoplasmic + 31 tRNA(Tyr), cytoplasmic + 28 tRNA(Ala), cytoplasmic + 48 tRNA(Asn), cytoplasmic + 29 tRNA(Gln), cytoplasmic + 45 tRNA(Gly), cytoplasmic + 44 tRNA(Lys), cytoplasmic + 40 tRNA(Phe), cytoplasmic + 27 tRNA(Pro), cytoplasmic + 59 tRNA(Ser), cytoplasmic + 25 tRNA(Thr), cytoplasmic + 48 tRNA(Asp), cytoplasmic + KLMA 30152 peptide + 28 s_1583 + 43 s_1591 | cytoplasm | - | - | -
r_KLMA_30154_peptide_translation | 1339 ATP + 2678 H2O + 1339 GTP + 39 Val-tRNA(Val) + 37 Ile-tRNA(Ile) + 61 Leu-tRNA(Leu) + 10 Trp-tRNA(Trp) + 16 Met-tRNA(Met) + 5 Cys-tRNA(Cys) + 22 His-tRNA(His) + 30 Tyr-tRNA(Tyr) + 40 Ala-tRNA(Ala) + 45 Asn-tRNA(Asn) + 16 Gln-tRNA(Gln) + 32 Gly-tRNA(Gly) + 32 Lys-tRNA(Lys) + 35 Phe-tRNA(Phe) + 32 Pro-tRNA(Pro) + 43 Ser-tRNA(Ser) + 32 Thr-tRNA(Thr) + 42 Asp-tRNA(Asp) + 43 s_0428 + 57 s_0748 → 2678 H+ + 1339 ADP + 2678 phosphate + 1339 GDP + 39 tRNA(Val), cytoplasmic + 37 tRNA(Ile), cytoplasmic + 61 tRNA(Leu), cytoplasmic + 10 tRNA(Trp), cytoplasmic + 16 tRNA(Met), cytoplasmic + 5 tRNA(Cys), cytoplasmic + 22 tRNA(His), cytoplasmic + 30 tRNA(Tyr), cytoplasmic + 40 tRNA(Ala), cytoplasmic + 45 tRNA(Asn), cytoplasmic + 16 tRNA(Gln), cytoplasmic + 32 tRNA(Gly), cytoplasmic + 32 tRNA(Lys), cytoplasmic + 35 tRNA(Phe), cytoplasmic + 32 tRNA(Pro), cytoplasmic + 43 tRNA(Ser), cytoplasmic + 32 tRNA(Thr), cytoplasmic + 42 tRNA(Asp), cytoplasmic + KLMA 30154 peptide + 43 s_1583 + 57 s_1591 | cytoplasm | - | - | -
r_KLMA_30155_peptide_translation | 1119 ATP + 2238 H2O + 1119 GTP + 26 Val-tRNA(Val) + 25 Ile-tRNA(Ile) + 51 Leu-tRNA(Leu) + 18 Trp-tRNA(Trp) + 11 Met-tRNA(Met) + 8 Cys-tRNA(Cys) + 22 His-tRNA(His) + 20 Tyr-tRNA(Tyr) + 19 Ala-tRNA(Ala) + 32 Asn-tRNA(Asn) + 23 Gln-tRNA(Gln) + 33 Gly-tRNA(Gly) + 31 Lys-tRNA(Lys) + 31 Phe-tRNA(Phe) + 38 Pro-tRNA(Pro) + 54 Ser-tRNA(Ser) + 32 Thr-tRNA(Thr) + 25 Asp-tRNA(Asp) + 24 s_0428 + 36 s_0748 → 2238 H+ + 1119 ADP + 2238 phosphate + 1119 GDP + 26 tRNA(Val), cytoplasmic + 25 tRNA(Ile), cytoplasmic + 51 tRNA(Leu), cytoplasmic + 18 tRNA(Trp), cytoplasmic + 11 tRNA(Met), cytoplasmic + 8 tRNA(Cys), cytoplasmic + 22 tRNA(His), cytoplasmic + 20 tRNA(Tyr), cytoplasmic + 19 tRNA(Ala), cytoplasmic + 32 tRNA(Asn), cytoplasmic + 23 tRNA(Gln), cytoplasmic + 33 tRNA(Gly), cytoplasmic + 31 tRNA(Lys), cytoplasmic + 31 tRNA(Phe), cytoplasmic + 38 tRNA(Pro), cytoplasmic + 54 tRNA(Ser), cytoplasmic + 32 tRNA(Thr), cytoplasmic + 25 tRNA(Asp), cytoplasmic + KLMA 30155 peptide + 24 s_1583 + 36 s_1591 | cytoplasm | - | - | -
r_KLMA_30158_peptide_translation | 437 ATP + 874 H2O + 437 GTP + 23 Val-tRNA(Val) + 17 Ile-tRNA(Ile) + 26 Leu-tRNA(Leu) + 3 Trp-tRNA(Trp) + 7 Met-tRNA(Met) + Cys-tRNA(Cys) + 2 His-tRNA(His) + 17 Tyr-tRNA(Tyr) + 24 Ala-tRNA(Ala) + 7 Asn-tRNA(Asn) + 5 Gln-tRNA(Gln) + 10 Gly-tRNA(Gly) + 15 Lys-tRNA(Lys) + 13 Phe-tRNA(Phe) + 9 Pro-tRNA(Pro) + 12 Ser-tRNA(Ser) + 10 Thr-tRNA(Thr) + 2 Asp-tRNA(Asp) + 7 s_0428 + 8 s_0748 → 874 H+ + 437 ADP + 874 phosphate + 437 GDP + 23 tRNA(Val), cytoplasmic + 17 tRNA(Ile), cytoplasmic + 26 tRNA(Leu), cytoplasmic + 3 tRNA(Trp), cytoplasmic + 7 tRNA(Met), cytoplasmic + tRNA(Cys), cytoplasmic + 2 tRNA(His), cytoplasmic + 17 tRNA(Tyr), cytoplasmic + 24 tRNA(Ala), cytoplasmic + 7 tRNA(Asn), cytoplasmic + 5 tRNA(Gln), cytoplasmic + 10 tRNA(Gly), cytoplasmic + 15 tRNA(Lys), cytoplasmic + 13 tRNA(Phe), cytoplasmic + 9 tRNA(Pro), cytoplasmic + 12 tRNA(Ser), cytoplasmic + 10 tRNA(Thr), cytoplasmic + 2 tRNA(Asp), cytoplasmic + KLMA 30158 peptide + 7 s_1583 + 8 s_1591 | cytoplasm | - | - | -
r_KLMA_30164_peptide_translation | 887 ATP + 1774 H2O + 887 GTP + 28 Val-tRNA(Val) + 36 Ile-tRNA(Ile) + 61 Leu-tRNA(Leu) + 7 Trp-tRNA(Trp) + 13 Met-tRNA(Met) + 6 Cys-tRNA(Cys) + 6 His-tRNA(His) + 17 Tyr-tRNA(Tyr) + 28 Ala-tRNA(Ala) + 19 Asn-tRNA(Asn) + 10 Gln-tRNA(Gln) + 24 Gly-tRNA(Gly) + 18 Lys-tRNA(Lys) + 37 Phe-tRNA(Phe) + 11 Pro-tRNA(Pro) + 47 Ser-tRNA(Ser) + 27 Thr-tRNA(Thr) + 15 Asp-tRNA(Asp) + 21 s_0428 + 12 s_0748 → 1774 H+ + 887 ADP + 1774 phosphate + 887 GDP + 28 tRNA(Val), cytoplasmic + 36 tRNA(Ile), cytoplasmic + 61 tRNA(Leu), cytoplasmic + 7 tRNA(Trp), cytoplasmic + 13 tRNA(Met), cytoplasmic + 6 tRNA(Cys), cytoplasmic + 6 tRNA(His), cytoplasmic + 17 tRNA(Tyr), cytoplasmic + 28 tRNA(Ala), cytoplasmic + 19 tRNA(Asn), cytoplasmic + 10 tRNA(Gln), cytoplasmic + 24 tRNA(Gly), cytoplasmic + 18 tRNA(Lys), cytoplasmic + 37 tRNA(Phe), cytoplasmic + 11 tRNA(Pro), cytoplasmic + 47 tRNA(Ser), cytoplasmic + 27 tRNA(Thr), cytoplasmic + 15 tRNA(Asp), cytoplasmic + KLMA 30164 peptide + 21 s_1583 + 12 s_1591 | cytoplasm | - | - | -
r_KLMA_30168_peptide_translation | 683 ATP + 1366 H2O + 683 GTP + 23 Val-tRNA(Val) + 23 Ile-tRNA(Ile) + 25 Leu-tRNA(Leu) + Trp-tRNA(Trp) + 10 Met-tRNA(Met) + 7 Cys-tRNA(Cys) + 9 His-tRNA(His) + 7 Tyr-tRNA(Tyr) + 33 Ala-tRNA(Ala) + 19 Asn-tRNA(Asn) + 9 Gln-tRNA(Gln) + 14 Gly-tRNA(Gly) + 28 Lys-tRNA(Lys) + 22 Phe-tRNA(Phe) + 8 Pro-tRNA(Pro) + 25 Ser-tRNA(Ser) + 20 Thr-tRNA(Thr) + 23 Asp-tRNA(Asp) + 9 s_0428 + 26 s_0748 → 1366 H+ + 683 ADP + 1366 phosphate + 683 GDP + 23 tRNA(Val), cytoplasmic + 23 tRNA(Ile), cytoplasmic + 25 tRNA(Leu), cytoplasmic + tRNA(Trp), cytoplasmic + 10 tRNA(Met), cytoplasmic + 7 tRNA(Cys), cytoplasmic + 9 tRNA(His), cytoplasmic + 7 tRNA(Tyr), cytoplasmic + 33 tRNA(Ala), cytoplasmic + 19 tRNA(Asn), cytoplasmic + 9 tRNA(Gln), cytoplasmic + 14 tRNA(Gly), cytoplasmic + 28 tRNA(Lys), cytoplasmic + 22 tRNA(Phe), cytoplasmic + 8 tRNA(Pro), cytoplasmic + 25 tRNA(Ser), cytoplasmic + 20 tRNA(Thr), cytoplasmic + 23 tRNA(Asp), cytoplasmic + KLMA 30168 peptide + 9 s_1583 + 26 s_1591 | cytoplasm | - | - | -
r_KLMA_30194_peptide_translation | 1843 ATP + 3686 H2O + 1843 GTP + 56 Val-tRNA(Val) + 57 Ile-tRNA(Ile) + 85 Leu-tRNA(Leu) + 9 Trp-tRNA(Trp) + 23 Met-tRNA(Met) + 12 Cys-tRNA(Cys) + 19 His-tRNA(His) + 34 Tyr-tRNA(Tyr) + 33 Ala-tRNA(Ala) + 44 Asn-tRNA(Asn) + 24 Gln-tRNA(Gln) + 42 Gly-tRNA(Gly) + 64 Lys-tRNA(Lys) + 47 Phe-tRNA(Phe) + 38 Pro-tRNA(Pro) + 95 Ser-tRNA(Ser) + 45 Thr-tRNA(Thr) + 71 Asp-tRNA(Asp) + 53 s_0428 + 70 s_0748 → 3686 H+ + 1843 ADP + 3686 phosphate + 1843 GDP + 56 tRNA(Val), cytoplasmic + 57 tRNA(Ile), cytoplasmic + 85 tRNA(Leu), cytoplasmic + 9 tRNA(Trp), cytoplasmic + 23 tRNA(Met), cytoplasmic + 12 tRNA(Cys), cytoplasmic + 19 tRNA(His), cytoplasmic + 34 tRNA(Tyr), cytoplasmic + 33 tRNA(Ala), cytoplasmic + 44 tRNA(Asn), cytoplasmic + 24 tRNA(Gln), cytoplasmic + 42 tRNA(Gly), cytoplasmic + 64 tRNA(Lys), cytoplasmic + 47 tRNA(Phe), cytoplasmic + 38 tRNA(Pro), cytoplasmic + 95 tRNA(Ser), cytoplasmic + 45 tRNA(Thr), cytoplasmic + 71 tRNA(Asp), cytoplasmic + KLMA 30194 peptide + 53 s_1583 + 70 s_1591 | cytoplasm | - | - | -
r_KLMA_30196_peptide_translation | 1161 ATP + 2322 H2O + 1161 GTP + 23 Val-tRNA(Val) + 48 Ile-tRNA(Ile) + 50 Leu-tRNA(Leu) + 12 Trp-tRNA(Trp) + 11 Met-tRNA(Met) + 9 Cys-tRNA(Cys) + 15 His-tRNA(His) + 28 Tyr-tRNA(Tyr) + 34 Ala-tRNA(Ala) + 41 Asn-tRNA(Asn) + 22 Gln-tRNA(Gln) + 29 Gly-tRNA(Gly) + 42 Lys-tRNA(Lys) + 22 Phe-tRNA(Phe) + 29 Pro-tRNA(Pro) + 42 Ser-tRNA(Ser) + 30 Thr-tRNA(Thr) + 32 Asp-tRNA(Asp) + 26 s_0428 + 35 s_0748 → 2322 H+ + 1161 ADP + 2322 phosphate + 1161 GDP + 23 tRNA(Val), cytoplasmic + 48 tRNA(Ile), cytoplasmic + 50 tRNA(Leu), cytoplasmic + 12 tRNA(Trp), cytoplasmic + 11 tRNA(Met), cytoplasmic + 9 tRNA(Cys), cytoplasmic + 15 tRNA(His), cytoplasmic + 28 tRNA(Tyr), cytoplasmic + 34 tRNA(Ala), cytoplasmic + 41 tRNA(Asn), cytoplasmic + 22 tRNA(Gln), cytoplasmic + 29 tRNA(Gly), cytoplasmic + 42 tRNA(Lys), cytoplasmic + 22 tRNA(Phe), cytoplasmic + 29 tRNA(Pro), cytoplasmic + 42 tRNA(Ser), cytoplasmic + 30 tRNA(Thr), cytoplasmic + 32 tRNA(Asp), cytoplasmic + KLMA 30196 peptide + 26 s_1583 + 35 s_1591 | cytoplasm | - | - | -
r_KLMA_30199_peptide_translation | 813 ATP + 1626 H2O + 813 GTP + 21 Val-tRNA(Val) + 25 Ile-tRNA(Ile) + 35 Leu-tRNA(Leu) + 6 Trp-tRNA(Trp) + 13 Met-tRNA(Met) + 3 Cys-tRNA(Cys) + 11 His-tRNA(His) + 11 Tyr-tRNA(Tyr) + 40 Ala-tRNA(Ala) + 21 Asn-tRNA(Asn) + 8 Gln-tRNA(Gln) + 15 Gly-tRNA(Gly) + 36 Lys-tRNA(Lys) + 29 Phe-tRNA(Phe) + 12 Pro-tRNA(Pro) + 21 Ser-tRNA(Ser) + 16 Thr-tRNA(Thr) + 22 Asp-tRNA(Asp) + 16 s_0428 + 45 s_0748 → 1626 H+ + 813 ADP + 1626 phosphate + 813 GDP + 21 tRNA(Val), cytoplasmic + 25 tRNA(Ile), cytoplasmic + 35 tRNA(Leu), cytoplasmic + 6 tRNA(Trp), cytoplasmic + 13 tRNA(Met), cytoplasmic + 3 tRNA(Cys), cytoplasmic + 11 tRNA(His), cytoplasmic + 11 tRNA(Tyr), cytoplasmic + 40 tRNA(Ala), cytoplasmic + 21 tRNA(Asn), cytoplasmic + 8 tRNA(Gln), cytoplasmic + 15 tRNA(Gly), cytoplasmic + 36 tRNA(Lys), cytoplasmic + 29 tRNA(Phe), cytoplasmic + 12 tRNA(Pro), cytoplasmic + 21 tRNA(Ser), cytoplasmic + 16 tRNA(Thr), cytoplasmic + 22 tRNA(Asp), cytoplasmic + KLMA 30199 peptide + 16 s_1583 + 45 s_1591 | cytoplasm | - | - | -
r_KLMA_30203_peptide_translation | 1033 ATP + 2066 H2O + 1033 GTP + 30 Val-tRNA(Val) + 25 Ile-tRNA(Ile) + 55 Leu-tRNA(Leu) + 7 Trp-tRNA(Trp) + 14 Met-tRNA(Met) + 8 Cys-tRNA(Cys) + 11 His-tRNA(His) + 29 Tyr-tRNA(Tyr) + 24 Ala-tRNA(Ala) + 24 Asn-tRNA(Asn) + 27 Gln-tRNA(Gln) + 23 Gly-tRNA(Gly) + 39 Lys-tRNA(Lys) + 28 Phe-tRNA(Phe) + 25 Pro-tRNA(Pro) + 31 Ser-tRNA(Ser) + 33 Thr-tRNA(Thr) + 31 Asp-tRNA(Asp) + 22 s_0428 + 30 s_0748 → 2066 H+ + 1033 ADP + 2066 phosphate + 1033 GDP + 30 tRNA(Val), cytoplasmic + 25 tRNA(Ile), cytoplasmic + 55 tRNA(Leu), cytoplasmic + 7 tRNA(Trp), cytoplasmic + 14 tRNA(Met), cytoplasmic + 8 tRNA(Cys), cytoplasmic + 11 tRNA(His), cytoplasmic + 29 tRNA(Tyr), cytoplasmic + 24 tRNA(Ala), cytoplasmic + 24 tRNA(Asn), cytoplasmic + 27 tRNA(Gln), cytoplasmic + 23 tRNA(Gly), cytoplasmic + 39 tRNA(Lys), cytoplasmic + 28 tRNA(Phe), cytoplasmic + 25 tRNA(Pro), cytoplasmic + 31 tRNA(Ser), cytoplasmic + 33 tRNA(Thr), cytoplasmic + 31 tRNA(Asp), cytoplasmic + KLMA 30203 peptide + 22 s_1583 + 30 s_1591 | cytoplasm | - | - | -
r_KLMA_30204_peptide_translation | 1003 ATP + 2006 H2O + 1003 GTP + 49 Val-tRNA(Val) + 35 Ile-tRNA(Ile) + 49 Leu-tRNA(Leu) + 2 Trp-tRNA(Trp) + 12 Met-tRNA(Met) + 7 Cys-tRNA(Cys) + 9 His-tRNA(His) + 16 Tyr-tRNA(Tyr) + 34 Ala-tRNA(Ala) + 26 Asn-tRNA(Asn) + 10 Gln-tRNA(Gln) + 39 Gly-tRNA(Gly) + 33 Lys-tRNA(Lys) + 26 Phe-tRNA(Phe) + 28 Pro-tRNA(Pro) + 26 Ser-tRNA(Ser) + 20 Thr-tRNA(Thr) + 29 Asp-tRNA(Asp) + 23 s_0428 + 28 s_0748 → 2006 H+ + 1003 ADP + 2006 phosphate + 1003 GDP + 49 tRNA(Val), cytoplasmic + 35 tRNA(Ile), cytoplasmic + 49 tRNA(Leu), cytoplasmic + 2 tRNA(Trp), cytoplasmic + 12 tRNA(Met), cytoplasmic + 7 tRNA(Cys), cytoplasmic + 9 tRNA(His), cytoplasmic + 16 tRNA(Tyr), cytoplasmic + 34 tRNA(Ala), cytoplasmic + 26 tRNA(Asn), cytoplasmic + 10 tRNA(Gln), cytoplasmic + 39 tRNA(Gly), cytoplasmic + 33 tRNA(Lys), cytoplasmic + 26 tRNA(Phe), cytoplasmic + 28 tRNA(Pro), cytoplasmic + 26 tRNA(Ser), cytoplasmic + 20 tRNA(Thr), cytoplasmic + 29 tRNA(Asp), cytoplasmic + KLMA 30204 peptide + 23 s_1583 + 28 s_1591 | cytoplasm | - | - | -
r_KLMA_30208_peptide_translation | 221 ATP + 442 H2O + 221 GTP + 5 Val-tRNA(Val) + 6 Ile-tRNA(Ile) + 10 Leu-tRNA(Leu) + 2 Trp-tRNA(Trp) + 4 Met-tRNA(Met) + Cys-tRNA(Cys) + 2 His-tRNA(His) + 2 Tyr-tRNA(Tyr) + 4 Ala-tRNA(Ala) + 8 Asn-tRNA(Asn) + 3 Gln-tRNA(Gln) + 7 Gly-tRNA(Gly) + 9 Lys-tRNA(Lys) + 10 Phe-tRNA(Phe) + Pro-tRNA(Pro) + 11 Ser-tRNA(Ser) + 8 Thr-tRNA(Thr) + 8 Asp-tRNA(Asp) + 4 s_0428 + 5 s_0748 → 442 H+ + 221 ADP + 442 phosphate + 221 GDP + 5 tRNA(Val), cytoplasmic + 6 tRNA(Ile), cytoplasmic + 10 tRNA(Leu), cytoplasmic + 2 tRNA(Trp), cytoplasmic + 4 tRNA(Met), cytoplasmic + tRNA(Cys), cytoplasmic + 2 tRNA(His), cytoplasmic + 2 tRNA(Tyr), cytoplasmic + 4 tRNA(Ala), cytoplasmic + 8 tRNA(Asn), cytoplasmic + 3 tRNA(Gln), cytoplasmic + 7 tRNA(Gly), cytoplasmic + 9 tRNA(Lys), cytoplasmic + 10 tRNA(Phe), cytoplasmic + tRNA(Pro), cytoplasmic + 11 tRNA(Ser), cytoplasmic + 8 tRNA(Thr), cytoplasmic + 8 tRNA(Asp), cytoplasmic + KLMA 30208 peptide + 4 s_1583 + 5 s_1591 | cytoplasm | - | - | -
r_KLMA_30211_peptide_translation | 797 ATP + 1594 H2O + 797 GTP + 31 Val-tRNA(Val) + 21 Ile-tRNA(Ile) + 38 Leu-tRNA(Leu) + Trp-tRNA(Trp) + 9 Met-tRNA(Met) + 3 Cys-tRNA(Cys) + 6 His-tRNA(His) + 14 Tyr-tRNA(Tyr) + 31 Ala-tRNA(Ala) + 18 Asn-tRNA(Asn) + 18 Gln-tRNA(Gln) + 27 Gly-tRNA(Gly) + 43 Lys-tRNA(Lys) + 16 Phe-tRNA(Phe) + 26 Pro-tRNA(Pro) + 20 Ser-tRNA(Ser) + 14 Thr-tRNA(Thr) + 22 Asp-tRNA(Asp) + 9 s_0428 + 31 s_0748 → 1594 H+ + 797 ADP + 1594 phosphate + 797 GDP + 31 tRNA(Val), cytoplasmic + 21 tRNA(Ile), cytoplasmic + 38 tRNA(Leu), cytoplasmic + tRNA(Trp), cytoplasmic + 9 tRNA(Met), cytoplasmic + 3 tRNA(Cys), cytoplasmic + 6 tRNA(His), cytoplasmic + 14 tRNA(Tyr), cytoplasmic + 31 tRNA(Ala), cytoplasmic + 18 tRNA(Asn), cytoplasmic + 18 tRNA(Gln), cytoplasmic + 27 tRNA(Gly), cytoplasmic + 43 tRNA(Lys), cytoplasmic + 16 tRNA(Phe), cytoplasmic + 26 tRNA(Pro), cytoplasmic + 20 tRNA(Ser), cytoplasmic + 14 tRNA(Thr), cytoplasmic + 22 tRNA(Asp), cytoplasmic + KLMA 30211 peptide + 9 s_1583 + 31 s_1591 | cytoplasm | - | - | -
r_KLMA_30221_peptide_translation | 1081 ATP + 2162 H2O + 1081 GTP + 36 Val-tRNA(Val) + 29 Ile-tRNA(Ile) + 51 Leu-tRNA(Leu) + 16 Trp-tRNA(Trp) + 21 Met-tRNA(Met) + 2 Cys-tRNA(Cys) + 25 His-tRNA(His) + 19 Tyr-tRNA(Tyr) + 20 Ala-tRNA(Ala) + 23 Asn-tRNA(Asn) + 15 Gln-tRNA(Gln) + 18 Gly-tRNA(Gly) + 33 Lys-tRNA(Lys) + 36 Phe-tRNA(Phe) + 25 Pro-tRNA(Pro) + 41 Ser-tRNA(Ser) + 28 Thr-tRNA(Thr) + 43 Asp-tRNA(Asp) + 30 s_0428 + 29 s_0748 → 2162 H+ + 1081 ADP + 2162 phosphate + 1081 GDP + 36 tRNA(Val), cytoplasmic + 29 tRNA(Ile), cytoplasmic + 51 tRNA(Leu), cytoplasmic + 16 tRNA(Trp), cytoplasmic + 21 tRNA(Met), cytoplasmic + 2 tRNA(Cys), cytoplasmic + 25 tRNA(His), cytoplasmic + 19 tRNA(Tyr), cytoplasmic + 20 tRNA(Ala), cytoplasmic + 23 tRNA(Asn), cytoplasmic + 15 tRNA(Gln), cytoplasmic + 18 tRNA(Gly), cytoplasmic + 33 tRNA(Lys), cytoplasmic + 36 tRNA(Phe), cytoplasmic + 25 tRNA(Pro), cytoplasmic + 41 tRNA(Ser), cytoplasmic + 28 tRNA(Thr), cytoplasmic + 43 tRNA(Asp), cytoplasmic + KLMA 30221 peptide + 30 s_1583 + 29 s_1591 | cytoplasm | - | - | -
r_KLMA_30224_peptide_translation | 877 ATP + 1754 H2O + 877 GTP + 25 Val-tRNA(Val) + 21 Ile-tRNA(Ile) + 43 Leu-tRNA(Leu) + 5 Trp-tRNA(Trp) + 11 Met-tRNA(Met) + 2 Cys-tRNA(Cys) + 11 His-tRNA(His) + 10 Tyr-tRNA(Tyr) + 22 Ala-tRNA(Ala) + 23 Asn-tRNA(Asn) + 26 Gln-tRNA(Gln) + 21 Gly-tRNA(Gly) + 35 Lys-tRNA(Lys) + 17 Phe-tRNA(Phe) + 25 Pro-tRNA(Pro) + 53 Ser-tRNA(Ser) + 26 Thr-tRNA(Thr) + 18 Asp-tRNA(Asp) + 23 s_0428 + 21 s_0748 → 1754 H+ + 877 ADP + 1754 phosphate + 877 GDP + 25 tRNA(Val), cytoplasmic + 21 tRNA(Ile), cytoplasmic + 43 tRNA(Leu), cytoplasmic + 5 tRNA(Trp), cytoplasmic + 11 tRNA(Met), cytoplasmic + 2 tRNA(Cys), cytoplasmic + 11 tRNA(His), cytoplasmic + 10 tRNA(Tyr), cytoplasmic + 22 tRNA(Ala), cytoplasmic + 23 tRNA(Asn), cytoplasmic + 26 tRNA(Gln), cytoplasmic + 21 tRNA(Gly), cytoplasmic + 35 tRNA(Lys), cytoplasmic + 17 tRNA(Phe), cytoplasmic + 25 tRNA(Pro), cytoplasmic + 53 tRNA(Ser), cytoplasmic + 26 tRNA(Thr), cytoplasmic + 18 tRNA(Asp), cytoplasmic + KLMA 30224 peptide + 23 s_1583 + 21 s_1591 | cytoplasm | - | - | -
r_KLMA_30225_peptide_translation | 683 ATP + 1366 H2O + 683 GTP + 21 Val-tRNA(Val) + 23 Ile-tRNA(Ile) + 26 Leu-tRNA(Leu) + 3 Trp-tRNA(Trp) + 15 Met-tRNA(Met) + 5 Cys-tRNA(Cys) + 9 His-tRNA(His) + 9 Tyr-tRNA(Tyr) + 22 Ala-tRNA(Ala) + 14 Asn-tRNA(Asn) + 13 Gln-tRNA(Gln) + 20 Gly-tRNA(Gly) + 23 Lys-tRNA(Lys) + 21 Phe-tRNA(Phe) + 20 Pro-tRNA(Pro) + 22 Ser-tRNA(Ser) + 19 Thr-tRNA(Thr) + 15 Asp-tRNA(Asp) + 15 s_0428 + 26 s_0748 → 1366 H+ + 683 ADP + 1366 phosphate + 683 GDP + 21 tRNA(Val), cytoplasmic + 23 tRNA(Ile), cytoplasmic + 26 tRNA(Leu), cytoplasmic + 3 tRNA(Trp), cytoplasmic + 15 tRNA(Met), cytoplasmic + 5 tRNA(Cys), cytoplasmic + 9 tRNA(His), cytoplasmic + 9 tRNA(Tyr), cytoplasmic + 22 tRNA(Ala), cytoplasmic + 14 tRNA(Asn), cytoplasmic + 13 tRNA(Gln), cytoplasmic + 20 tRNA(Gly), cytoplasmic + 23 tRNA(Lys), cytoplasmic + 21 tRNA(Phe), cytoplasmic + 20 tRNA(Pro), cytoplasmic + 22 tRNA(Ser), cytoplasmic + 19 tRNA(Thr), cytoplasmic + 15 tRNA(Asp), cytoplasmic + KLMA 30225 peptide + 15 s_1583 + 26 s_1591 | cytoplasm | - | - | -
r_KLMA_30227_peptide_translation | 3853 ATP + 7706 H2O + 3853 GTP + 104 Val-tRNA(Val) + 119 Ile-tRNA(Ile) + 207 Leu-tRNA(Leu) + 12 Trp-tRNA(Trp) + 41 Met-tRNA(Met) + 16 Cys-tRNA(Cys) + 53 His-tRNA(His) + 43 Tyr-tRNA(Tyr) + 93 Ala-tRNA(Ala) + 151 Asn-tRNA(Asn) + 73 Gln-tRNA(Gln) + 92 Gly-tRNA(Gly) + 129 Lys-tRNA(Lys) + 66 Phe-tRNA(Phe) + 80 Pro-tRNA(Pro) + 218 Ser-tRNA(Ser) + 132 Thr-tRNA(Thr) + 127 Asp-tRNA(Asp) + 78 s_0428 + 92 s_0748 → 7706 H+ + 3853 ADP + 7706 phosphate + 3853 GDP + 104 tRNA(Val), cytoplasmic + 119 tRNA(Ile), cytoplasmic + 207 tRNA(Leu), cytoplasmic + 12 tRNA(Trp), cytoplasmic + 41 tRNA(Met), cytoplasmic + 16 tRNA(Cys), cytoplasmic + 53 tRNA(His), cytoplasmic + 43 tRNA(Tyr), cytoplasmic + 93 tRNA(Ala), cytoplasmic + 151 tRNA(Asn), cytoplasmic + 73 tRNA(Gln), cytoplasmic + 92 tRNA(Gly), cytoplasmic + 129 tRNA(Lys), cytoplasmic + 66 tRNA(Phe), cytoplasmic + 80 tRNA(Pro), cytoplasmic + 218 tRNA(Ser), cytoplasmic + 132 tRNA(Thr), cytoplasmic + 127 tRNA(Asp), cytoplasmic + KLMA 30227 peptide + 78 s_1583 + 92 s_1591 | cytoplasm | - | - | -
r_KLMA_30233_peptide_translation | 1493 ATP + 2986 H2O + 1493 GTP + 53 Val-tRNA(Val) + 40 Ile-tRNA(Ile) + 77 Leu-tRNA(Leu) + 24 Trp-tRNA(Trp) + 25 Met-tRNA(Met) + 11 Cys-tRNA(Cys) + 20 His-tRNA(His) + 36 Tyr-tRNA(Tyr) + 37 Ala-tRNA(Ala) + 37 Asn-tRNA(Asn) + 18 Gln-tRNA(Gln) + 51 Gly-tRNA(Gly) + 38 Lys-tRNA(Lys) + 49 Phe-tRNA(Phe) + 35 Pro-tRNA(Pro) + 55 Ser-tRNA(Ser) + 40 Thr-tRNA(Thr) + 39 Asp-tRNA(Asp) + 31 s_0428 + 30 s_0748 → 2986 H+ + 1493 ADP + 2986 phosphate + 1493 GDP + 53 tRNA(Val), cytoplasmic + 40 tRNA(Ile), cytoplasmic + 77 tRNA(Leu), cytoplasmic + 24 tRNA(Trp), cytoplasmic + 25 tRNA(Met), cytoplasmic + 11 tRNA(Cys), cytoplasmic + 20 tRNA(His), cytoplasmic + 36 tRNA(Tyr), cytoplasmic + 37 tRNA(Ala), cytoplasmic + 37 tRNA(Asn), cytoplasmic + 18 tRNA(Gln), cytoplasmic + 51 tRNA(Gly), cytoplasmic + 38 tRNA(Lys), cytoplasmic + 49 tRNA(Phe), cytoplasmic + 35 tRNA(Pro), cytoplasmic + 55 tRNA(Ser), cytoplasmic + 40 tRNA(Thr), cytoplasmic + 39 tRNA(Asp), cytoplasmic + KLMA 30233 peptide + 31 s_1583 + 30 s_1591 | cytoplasm | - | - | -
r_KLMA_30234_peptide_translation | 861 ATP + 1722 H2O + 861 GTP + 38 Val-tRNA(Val) + 41 Ile-tRNA(Ile) + 54 Leu-tRNA(Leu) + 7 Trp-tRNA(Trp) + 12 Met-tRNA(Met) + 4 Cys-tRNA(Cys) + 10 His-tRNA(His) + 14 Tyr-tRNA(Tyr) + 27 Ala-tRNA(Ala) + 19 Asn-tRNA(Asn) + 12 Gln-tRNA(Gln) + 22 Gly-tRNA(Gly) + 11 Lys-tRNA(Lys) + 36 Phe-tRNA(Phe) + 10 Pro-tRNA(Pro) + 43 Ser-tRNA(Ser) + 27 Thr-tRNA(Thr) + 17 Asp-tRNA(Asp) + 12 s_0428 + 14 s_0748 → 1722 H+ + 861 ADP + 1722 phosphate + 861 GDP + 38 tRNA(Val), cytoplasmic + 41 tRNA(Ile), cytoplasmic + 54 tRNA(Leu), cytoplasmic + 7 tRNA(Trp), cytoplasmic + 12 tRNA(Met), cytoplasmic + 4 tRNA(Cys), cytoplasmic + 10 tRNA(His), cytoplasmic + 14 tRNA(Tyr), cytoplasmic + 27 tRNA(Ala), cytoplasmic + 19 tRNA(Asn), cytoplasmic + 12 tRNA(Gln), cytoplasmic + 22 tRNA(Gly), cytoplasmic + 11 tRNA(Lys), cytoplasmic + 36 tRNA(Phe), cytoplasmic + 10 tRNA(Pro), cytoplasmic + 43 tRNA(Ser), cytoplasmic + 27 tRNA(Thr), cytoplasmic + 17 tRNA(Asp), cytoplasmic + KLMA 30234 peptide + 12 s_1583 + 14 s_1591 | cytoplasm | - | - | -
r_KLMA_30243_peptide_translation | 581 ATP + 1162 H2O + 581 GTP + 17 Val-tRNA(Val) + 16 Ile-tRNA(Ile) + 26 Leu-tRNA(Leu) + 4 Trp-tRNA(Trp) + 8 Met-tRNA(Met) + 5 Cys-tRNA(Cys) + 11 His-tRNA(His) + 10 Tyr-tRNA(Tyr) + 18 Ala-tRNA(Ala) + 20 Asn-tRNA(Asn) + 6 Gln-tRNA(Gln) + 20 Gly-tRNA(Gly) + 19 Lys-tRNA(Lys) + 9 Phe-tRNA(Phe) + 6 Pro-tRNA(Pro) + 15 Ser-tRNA(Ser) + 27 Thr-tRNA(Thr) + 17 Asp-tRNA(Asp) + 16 s_0428 + 20 s_0748 → 1162 H+ + 581 ADP + 1162 phosphate + 581 GDP + 17 tRNA(Val), cytoplasmic + 16 tRNA(Ile), cytoplasmic + 26 tRNA(Leu), cytoplasmic + 4 tRNA(Trp), cytoplasmic + 8 tRNA(Met), cytoplasmic + 5 tRNA(Cys), cytoplasmic + 11 tRNA(His), cytoplasmic + 10 tRNA(Tyr), cytoplasmic + 18 tRNA(Ala), cytoplasmic + 20 tRNA(Asn), cytoplasmic + 6 tRNA(Gln), cytoplasmic + 20 tRNA(Gly), cytoplasmic + 19 tRNA(Lys), cytoplasmic + 9 tRNA(Phe), cytoplasmic + 6 tRNA(Pro), cytoplasmic + 15 tRNA(Ser), cytoplasmic + 27 tRNA(Thr), cytoplasmic + 17 tRNA(Asp), cytoplasmic + KLMA 30243 peptide + 16 s_1583 + 20 s_1591 | cytoplasm | - | - | -
r_KLMA_30247_peptide_translation | 1525 ATP + 3050 H2O + 1525 GTP + 62 Val-tRNA(Val) + 40 Ile-tRNA(Ile) + 69 Leu-tRNA(Leu) + 8 Trp-tRNA(Trp) + 20 Met-tRNA(Met) + 11 Cys-tRNA(Cys) + 17 His-tRNA(His) + 30 Tyr-tRNA(Tyr) + 47 Ala-tRNA(Ala) + 35 Asn-tRNA(Asn) + 20 Gln-tRNA(Gln) + 34 Gly-tRNA(Gly) + 56 Lys-tRNA(Lys) + 34 Phe-tRNA(Phe) + 45 Pro-tRNA(Pro) + 58 Ser-tRNA(Ser) + 44 Thr-tRNA(Thr) + 43 Asp-tRNA(Asp) + 43 s_0428 + 46 s_0748 → 3050 H+ + 1525 ADP + 3050 phosphate + 1525 GDP + 62 tRNA(Val), cytoplasmic + 40 tRNA(Ile), cytoplasmic + 69 tRNA(Leu), cytoplasmic + 8 tRNA(Trp), cytoplasmic + 20 tRNA(Met), cytoplasmic + 11 tRNA(Cys), cytoplasmic + 17 tRNA(His), cytoplasmic + 30 tRNA(Tyr), cytoplasmic + 47 tRNA(Ala), cytoplasmic + 35 tRNA(Asn), cytoplasmic + 20 tRNA(Gln), cytoplasmic + 34 tRNA(Gly), cytoplasmic + 56 tRNA(Lys), cytoplasmic + 34 tRNA(Phe), cytoplasmic + 45 tRNA(Pro), cytoplasmic + 58 tRNA(Ser), cytoplasmic + 44 tRNA(Thr), cytoplasmic + 43 tRNA(Asp), cytoplasmic + KLMA 30247 peptide + 43 s_1583 + 46 s_1591 | cytoplasm | - | - | -
r_KLMA_30250_peptide_translation | 1233 ATP + 2466 H2O + 1233 GTP + 47 Val-tRNA(Val) + 39 Ile-tRNA(Ile) + 70 Leu-tRNA(Leu) + 3 Trp-tRNA(Trp) + 11 Met-tRNA(Met) + 6 Cys-tRNA(Cys) + 12 His-tRNA(His) + 13 Tyr-tRNA(Tyr) + 31 Ala-tRNA(Ala) + 26 Asn-tRNA(Asn) + 36 Gln-tRNA(Gln) + 46 Gly-tRNA(Gly) + 35 Lys-tRNA(Lys) + 21 Phe-tRNA(Phe) + 26 Pro-tRNA(Pro) + 54 Ser-tRNA(Ser) + 39 Thr-tRNA(Thr) + 30 Asp-tRNA(Asp) + 28 s_0428 + 43 s_0748 → 2466 H+ + 1233 ADP + 2466 phosphate + 1233 GDP + 47 tRNA(Val), cytoplasmic + 39 tRNA(Ile), cytoplasmic + 70 tRNA(Leu), cytoplasmic + 3 tRNA(Trp), cytoplasmic + 11 tRNA(Met), cytoplasmic + 6 tRNA(Cys), cytoplasmic + 12 tRNA(His), cytoplasmic + 13 tRNA(Tyr), cytoplasmic + 31 tRNA(Ala), cytoplasmic + 26 tRNA(Asn), cytoplasmic + 36 tRNA(Gln), cytoplasmic + 46 tRNA(Gly), cytoplasmic + 35 tRNA(Lys), cytoplasmic + 21 tRNA(Phe), cytoplasmic + 26 tRNA(Pro), cytoplasmic + 54 tRNA(Ser), cytoplasmic + 39 tRNA(Thr), cytoplasmic + 30 tRNA(Asp), cytoplasmic + KLMA 30250 peptide + 28 s_1583 + 43 s_1591 | cytoplasm | - | - | -
r_KLMA_30254_peptide_translation | 1405 ATP + 2810 H2O + 1405 GTP + 39 Val-tRNA(Val) + 34 Ile-tRNA(Ile) + 46 Leu-tRNA(Leu) + 6 Trp-tRNA(Trp) + 15 Met-tRNA(Met) + Cys-tRNA(Cys) + 19 His-tRNA(His) + 5 Tyr-tRNA(Tyr) + 76 Ala-tRNA(Ala) + 35 Asn-tRNA(Asn) + 29 Gln-tRNA(Gln) + 52 Gly-tRNA(Gly) + 39 Lys-tRNA(Lys) + 13 Phe-tRNA(Phe) + 51 Pro-tRNA(Pro) + 68 Ser-tRNA(Ser) + 42 Thr-tRNA(Thr) + 65 Asp-tRNA(Asp) + 22 s_0428 + 45 s_0748 → 2810 H+ + 1405 ADP + 2810 phosphate + 1405 GDP + 39 tRNA(Val), cytoplasmic + 34 tRNA(Ile), cytoplasmic + 46 tRNA(Leu), cytoplasmic + 6 tRNA(Trp), cytoplasmic + 15 tRNA(Met), cytoplasmic + tRNA(Cys), cytoplasmic + 19 tRNA(His), cytoplasmic + 5 tRNA(Tyr), cytoplasmic + 76 tRNA(Ala), cytoplasmic + 35 tRNA(Asn), cytoplasmic + 29 tRNA(Gln), cytoplasmic + 52 tRNA(Gly), cytoplasmic + 39 tRNA(Lys), cytoplasmic + 13 tRNA(Phe), cytoplasmic + 51 tRNA(Pro), cytoplasmic + 68 tRNA(Ser), cytoplasmic + 42 tRNA(Thr), cytoplasmic + 65 tRNA(Asp), cytoplasmic + KLMA 30254 peptide + 22 s_1583 + 45 s_1591 | cytoplasm | - | - | -
r_KLMA_30267_peptide_translation | 587 ATP + 1174 H2O + 587 GTP + 20 Val-tRNA(Val) + 11 Ile-tRNA(Ile) + 21 Leu-tRNA(Leu) + 5 Trp-tRNA(Trp) + 8 Met-tRNA(Met) + 3 Cys-tRNA(Cys) + 8 His-tRNA(His) + 14 Tyr-tRNA(Tyr) + 39 Ala-tRNA(Ala) + 9 Asn-tRNA(Asn) + 8 Gln-tRNA(Gln) + 23 Gly-tRNA(Gly) + 16 Lys-tRNA(Lys) + 10 Phe-tRNA(Phe) + 21 Pro-tRNA(Pro) + 16 Ser-tRNA(Ser) + 14 Thr-tRNA(Thr) + 16 Asp-tRNA(Asp) + 15 s_0428 + 16 s_0748 → 1174 H+ + 587 ADP + 1174 phosphate + 587 GDP + 20 tRNA(Val), cytoplasmic + 11 tRNA(Ile), cytoplasmic + 21 tRNA(Leu), cytoplasmic + 5 tRNA(Trp), cytoplasmic + 8 tRNA(Met), cytoplasmic + 3 tRNA(Cys), cytoplasmic + 8 tRNA(His), cytoplasmic + 14 tRNA(Tyr), cytoplasmic + 39 tRNA(Ala), cytoplasmic + 9 tRNA(Asn), cytoplasmic + 8 tRNA(Gln), cytoplasmic + 23 tRNA(Gly), cytoplasmic + 16 tRNA(Lys), cytoplasmic + 10 tRNA(Phe), cytoplasmic + 21 tRNA(Pro), cytoplasmic + 16 tRNA(Ser), cytoplasmic + 14 tRNA(Thr), cytoplasmic + 16 tRNA(Asp), cytoplasmic + KLMA 30267 peptide + 15 s_1583 + 16 s_1591 | cytoplasm | - | - | -
r_KLMA_30269_peptide_translation | 1125 ATP + 2250 H2O + 1125 GTP + 48 Val-tRNA(Val) + 37 Ile-tRNA(Ile) + 79 Leu-tRNA(Leu) + 15 Trp-tRNA(Trp) + 10 Met-tRNA(Met) + 8 Cys-tRNA(Cys) + 8 His-tRNA(His) + 29 Tyr-tRNA(Tyr) + 32 Ala-tRNA(Ala) + 17 Asn-tRNA(Asn) + 18 Gln-tRNA(Gln) + 22 Gly-tRNA(Gly) + 26 Lys-tRNA(Lys) + 64 Phe-tRNA(Phe) + 26 Pro-tRNA(Pro) + 41 Ser-tRNA(Ser) + 33 Thr-tRNA(Thr) + 21 Asp-tRNA(Asp) + 20 s_0428 + 8 s_0748 → 2250 H+ + 1125 ADP + 2250 phosphate + 1125 GDP + 48 tRNA(Val), cytoplasmic + 37 tRNA(Ile), cytoplasmic + 79 tRNA(Leu), cytoplasmic + 15 tRNA(Trp), cytoplasmic + 10 tRNA(Met), cytoplasmic + 8 tRNA(Cys), cytoplasmic + 8 tRNA(His), cytoplasmic + 29 tRNA(Tyr), cytoplasmic + 32 tRNA(Ala), cytoplasmic + 17 tRNA(Asn), cytoplasmic + 18 tRNA(Gln), cytoplasmic + 22 tRNA(Gly), cytoplasmic + 26 tRNA(Lys), cytoplasmic + 64 tRNA(Phe), cytoplasmic + 26 tRNA(Pro), cytoplasmic + 41 tRNA(Ser), cytoplasmic + 33 tRNA(Thr), cytoplasmic + 21 tRNA(Asp), cytoplasmic + KLMA 30269 peptide + 20 s_1583 + 8 s_1591 | cytoplasm | - | - | -
r_KLMA_30274_peptide_translation | 977 ATP + 1954 H2O + 977 GTP + 40 Val-tRNA(Val) + 25 Ile-tRNA(Ile) + 54 Leu-tRNA(Leu) + 2 Trp-tRNA(Trp) + 10 Met-tRNA(Met) + 3 Cys-tRNA(Cys) + 12 His-tRNA(His) + 11 Tyr-tRNA(Tyr) + 32 Ala-tRNA(Ala) + 22 Asn-tRNA(Asn) + 16 Gln-tRNA(Gln) + 41 Gly-tRNA(Gly) + 38 Lys-tRNA(Lys) + 21 Phe-tRNA(Phe) + 17 Pro-tRNA(Pro) + 46 Ser-tRNA(Ser) + 29 Thr-tRNA(Thr) + 27 Asp-tRNA(Asp) + 15 s_0428 + 27 s_0748 → 1954 H+ + 977 ADP + 1954 phosphate + 977 GDP + 40 tRNA(Val), cytoplasmic + 25 tRNA(Ile), cytoplasmic + 54 tRNA(Leu), cytoplasmic + 2 tRNA(Trp), cytoplasmic + 10 tRNA(Met), cytoplasmic + 3 tRNA(Cys), cytoplasmic + 12 tRNA(His), cytoplasmic + 11 tRNA(Tyr), cytoplasmic + 32 tRNA(Ala), cytoplasmic + 22 tRNA(Asn), cytoplasmic + 16 tRNA(Gln), cytoplasmic + 41 tRNA(Gly), cytoplasmic + 38 tRNA(Lys), cytoplasmic + 21 tRNA(Phe), cytoplasmic + 17 tRNA(Pro), cytoplasmic + 46 tRNA(Ser), cytoplasmic + 29 tRNA(Thr), cytoplasmic + 27 tRNA(Asp), cytoplasmic + KLMA 30274 peptide + 15 s_1583 + 27 s_1591 | cytoplasm | - | - | -
r_KLMA_30275_peptide_translation | 785 ATP + 1570 H2O + 785 GTP + 22 Val-tRNA(Val) + 26 Ile-tRNA(Ile) + 36 Leu-tRNA(Leu) + 3 Trp-tRNA(Trp) + 12 Met-tRNA(Met) + 8 Cys-tRNA(Cys) + 16 His-tRNA(His) + 15 Tyr-tRNA(Tyr) + 31 Ala-tRNA(Ala) + 17 Asn-tRNA(Asn) + 10 Gln-tRNA(Gln) + 29 Gly-tRNA(Gly) + 27 Lys-tRNA(Lys) + 13 Phe-tRNA(Phe) + 17 Pro-tRNA(Pro) + 24 Ser-tRNA(Ser) + 26 Thr-tRNA(Thr) + 25 Asp-tRNA(Asp) + 13 s_0428 + 22 s_0748 → 1570 H+ + 785 ADP + 1570 phosphate + 785 GDP + 22 tRNA(Val), cytoplasmic + 26 tRNA(Ile), cytoplasmic + 36 tRNA(Leu), cytoplasmic + 3 tRNA(Trp), cytoplasmic + 12 tRNA(Met), cytoplasmic + 8 tRNA(Cys), cytoplasmic + 16 tRNA(His), cytoplasmic + 15 tRNA(Tyr), cytoplasmic + 31 tRNA(Ala), cytoplasmic + 17 tRNA(Asn), cytoplasmic + 10 tRNA(Gln), cytoplasmic + 29 tRNA(Gly), cytoplasmic + 27 tRNA(Lys), cytoplasmic + 13 tRNA(Phe), cytoplasmic + 17 tRNA(Pro), cytoplasmic + 24 tRNA(Ser), cytoplasmic + 26 tRNA(Thr), cytoplasmic + 25 tRNA(Asp), cytoplasmic + KLMA 30275 peptide + 13 s_1583 + 22 s_1591 | cytoplasm | - | - | -
r_KLMA_30276_peptide_translation | 1169 ATP + 2338 H2O + 1169 GTP + 59 Val-tRNA(Val) + 55 Ile-tRNA(Ile) + 62 Leu-tRNA(Leu) + 14 Trp-tRNA(Trp) + 15 Met-tRNA(Met) + 11 Cys-tRNA(Cys) + 13 His-tRNA(His) + 22 Tyr-tRNA(Tyr) + 49 Ala-tRNA(Ala) + 14 Asn-tRNA(Asn) + 14 Gln-tRNA(Gln) + 42 Gly-tRNA(Gly) + 33 Lys-tRNA(Lys) + 23 Phe-tRNA(Phe) + 16 Pro-tRNA(Pro) + 49 Ser-tRNA(Ser) + 36 Thr-tRNA(Thr) + 14 Asp-tRNA(Asp) + 22 s_0428 + 21 s_0748 → 2338 H+ + 1169 ADP + 2338 phosphate + 1169 GDP + 59 tRNA(Val), cytoplasmic + 55 tRNA(Ile), cytoplasmic + 62 tRNA(Leu), cytoplasmic + 14 tRNA(Trp), cytoplasmic + 15 tRNA(Met), cytoplasmic + 11 tRNA(Cys), cytoplasmic + 13 tRNA(His), cytoplasmic + 22 tRNA(Tyr), cytoplasmic + 49 tRNA(Ala), cytoplasmic + 14 tRNA(Asn), cytoplasmic + 14 tRNA(Gln), cytoplasmic + 42 tRNA(Gly), cytoplasmic + 33 tRNA(Lys), cytoplasmic + 23 tRNA(Phe), cytoplasmic + 16 tRNA(Pro), cytoplasmic + 49 tRNA(Ser), cytoplasmic + 36 tRNA(Thr), cytoplasmic + 14 tRNA(Asp), cytoplasmic + KLMA 30276 peptide + 22 s_1583 + 21 s_1591 | cytoplasm | - | - | -
r_KLMA_30281_peptide_translation | 1055 ATP + 2110 H2O + 1055 GTP + 40 Val-tRNA(Val) + 20 Ile-tRNA(Ile) + 54 Leu-tRNA(Leu) + 5 Trp-tRNA(Trp) + 10 Met-tRNA(Met) + 11 Cys-tRNA(Cys) + 13 His-tRNA(His) + 15 Tyr-tRNA(Tyr) + 31 Ala-tRNA(Ala) + 24 Asn-tRNA(Asn) + 21 Gln-tRNA(Gln) + 39 Gly-tRNA(Gly) + 33 Lys-tRNA(Lys) + 20 Phe-tRNA(Phe) + 31 Pro-tRNA(Pro) + 48 Ser-tRNA(Ser) + 35 Thr-tRNA(Thr) + 22 Asp-tRNA(Asp) + 17 s_0428 + 38 s_0748 → 2110 H+ + 1055 ADP + 2110 phosphate + 1055 GDP + 40 tRNA(Val), cytoplasmic + 20 tRNA(Ile), cytoplasmic + 54 tRNA(Leu), cytoplasmic + 5 tRNA(Trp), cytoplasmic + 10 tRNA(Met), cytoplasmic + 11 tRNA(Cys), cytoplasmic + 13 tRNA(His), cytoplasmic + 15 tRNA(Tyr), cytoplasmic + 31 tRNA(Ala), cytoplasmic + 24 tRNA(Asn), cytoplasmic + 21 tRNA(Gln), cytoplasmic + 39 tRNA(Gly), cytoplasmic + 33 tRNA(Lys), cytoplasmic + 20 tRNA(Phe), cytoplasmic + 31 tRNA(Pro), cytoplasmic + 48 tRNA(Ser), cytoplasmic + 35 tRNA(Thr), cytoplasmic + 22 tRNA(Asp), cytoplasmic + KLMA 30281 peptide + 17 s_1583 + 38 s_1591 | cytoplasm | - | - | -